One subsystem of AGORA 1.03 Prevotella disiens FB035-09AN, a genome-scale metabolic model of Prevotella disiens FB035-09AN: 7 reactions and 9 genes.

- acetate + ATP ⇌ Acetyl phosphate + ADP in the cytosol. acetate kinase (EC 2.7.2.1, 2.7.2.15), encoded by g.3459.peg.2682.
- Acetyl-CoA + hydrogenphosphate ⇌ Acetyl phosphate + Coenzyme A in the cytosol. phosphotransacetylase (EC 2.3.1.8), encoded by g.3459.peg.2015.
- Water + (R)-S-lactoylglutathionate(1-) → Reduced glutathione + proton + (R)-lactate in the cytosol. Hydroxyacylglutathione Hydrolase (EC 3.1.2.6), encoded by g.3459.peg.1430.
- (S)-lactate → acetaldehyde + Formate in the cytosol. S lactate acetaldehyde lyase formate forming, irreversible, encoded by g.3459.peg.1029.
- (S)-malate(2-) + Nicotinamide adenine dinucleotide phosphate → carbon dioxide + Nicotinamide adenine dinucleotide phosphate - reduced + pyruvate in the cytosol. Malic Enzyme (NADP) (EC 1.1.1.40), encoded by g.3459.peg.1941.
- Coenzyme A + pyruvate → Acetyl-CoA + Formate in the cytosol. pyruvate formate lyase (EC 2.3.1.54), encoded by ((g.3459.peg.1375)) or ((g.3459.peg.2485 or g.3459.peg.1653)).
- Acetyl-CoA + carbon dioxide + Reduced ferredoxin ⇌ Coenzyme A + Oxidized ferredoxin + proton + pyruvate in the cytosol. Pyruvate-flavodoxin oxidoreductase (EC 1.2.7.-), encoded by g.3459.peg.1592.

Genes: g.3459.peg.2682, g.3459.peg.1430, g.3459.peg.1029, g.3459.peg.1941, g.3459.peg.1375, g.3459.peg.2485, g.3459.peg.1653, g.3459.peg.1592, g.3459.peg.2015

Subsystem: Pyruvate metabolism